SRR9222338.asm1 (Gibbons-Lab/2021_microbiome_course_data): Oxidative Phosphorylation
Organism: an organism or community that the file does not name
27 reactions and 43 genes.
The model file names no subsystems; reactions are grouped by the subsystem or pathway that their identifiers have in BiGG, VMH, KEGG or MetaCyc, so a group may be only a fragment of its pathway.

1. ATP synthase (four protons for one ATP) (periplasm), EC 3.6.3.14
   ADP [cytosol] + 4 H+ [periplasm] + Phosphate [cytosol] ⇌ ATP [cytosol] + H2O [cytosol] + 3 H+ [cytosol]
   Genes: (k79_328_21 and k79_328_22) or (k79_2277_1 and k79_328_15 and k79_328_17 and k79_328_21 and k79_328_22) or (k79_2277_1 and k79_328_15 and k79_328_19 and k79_328_21 and k79_328_22) or (k79_2277_1 and k79_328_15 and k79_328_17 and k79_328_19 and k79_328_21 and k79_328_22)
   MetaNetX MNXR96136

2. Calcium transport via ABC system, EC 3.6.3.8
   ATP [cytosol] + Calcium [extracellular space] + H2O [cytosol] → ADP [cytosol] + Calcium [cytosol] + H+ [cytosol] + Phosphate [cytosol]
   Genes: k79_1403_38 or k79_2312_1
   Rhea 18105, 18106; MetaNetX MNXR96434

3. Cytochrome oxidase bd (ubiquinol-8: 2 protons)
   2 H+ [cytosol] + 0.5 O2 [cytosol] + Ubiquinol-8 [cytosol] → H2O [cytosol] + 2 H+ [extracellular space] + Ubiquinone-8 [cytosol]
   Genes: k79_1615_48 or (k79_1615_47 and k79_1615_48)
   MetaNetX MNXR97031

4. Cytochrome oxidase bd (ubiquinol-8: 2 protons) (periplasm)
   2 H+ [cytosol] + 0.5 O2 [cytosol] + Ubiquinol-8 [cytosol] → H2O [cytosol] + 2 H+ [periplasm] + Ubiquinone-8 [cytosol]
   Genes: k79_1615_48 or (k79_1615_47 and k79_1615_48)
   MetaNetX MNXR97031

5. Glycerol-3-phosphate dehydrogenase (ubiquinone-8)
   Glycerol 3-phosphate + Ubiquinone-8 → Dihydroxyacetone phosphate + Ubiquinol-8  (cytosol)
   Genes: k79_629_197 or (k79_629_203 and k79_629_204) or (k79_629_202 and k79_629_203 and k79_629_204)
   Rhea 28751, 28752; MetaNetX MNXR99880

6. Glycerol-3-phosphate dehydrogenase (demethylmenaquinone-8), EC 1.1.99.5
   2-Demethylmenaquinone 8 + Glycerol 3-phosphate → 2-Demethylmenaquinol 8 + Dihydroxyacetone phosphate  (cytosol)
   Genes: (k79_629_203 and k79_629_204) or (k79_629_202 and k79_629_203 and k79_629_204)
   MetaNetX MNXR99882

7. Hydrogenase (ubiquinone-8: 2 protons) (periplasm)
   Hydrogen [cytosol] + 2 H+ [cytosol] + Ubiquinone-8 [cytosol] → 2 H+ [periplasm] + Ubiquinol-8 [cytosol]
   Genes: k79_328_63 or k79_328_64 or (k79_328_63 and k79_328_64)
   Rhea 29059, 29060; MetaNetX MNXR100753

8. D-lactate dehydrogenase
   D-Lactate + Ubiquinone-8 → Pyruvate + Ubiquinol-8  (cytosol)
   Genes: k79_610_23
   Rhea 29079, 29080; MetaNetX MNXR101039

9. Pyruvate oxidase
   H2O + Pyruvate + Ubiquinone-8 → Acetate + CO2 + Ubiquinol-8  (cytosol)
   Genes: k79_4261_71
   Rhea 29167, 29168; MetaNetX MNXR103067

10. NADH dehydrogenase (ubiquinone-8 & 3 protons) (periplasm), EC 1.6.5.3
   4 H+ [cytosol] + NADH [cytosol] + Ubiquinone-8 [cytosol] → 3 H+ [periplasm] + NAD+ [cytosol] + Ubiquinol-8 [cytosol]
   Genes: (k79_328_56 and k79_328_58 and k79_328_59 and k79_328_60 and k79_328_63 and k79_328_64 and k79_328_65 and k79_3845_64) or (k79_328_58 and k79_328_59 and k79_328_60 and k79_328_62 and k79_328_63 and k79_328_64 and k79_328_65 and k79_3845_64) or (k79_328_56 and k79_328_58 and k79_328_59 and k79_328_60 and k79_328_62 and k79_328_63 and k79_328_64 and k79_328_65 and k79_3845_64)
   MetaNetX MNXR101864

11. NADH dehydrogenase (demethylmenaquinone-8 & 3 protons) (periplasm), EC 1.6.5.3
   2-Demethylmenaquinone 8 [cytosol] + 4 H+ [cytosol] + NADH [cytosol] → 2-Demethylmenaquinol 8 [cytosol] + 3 H+ [periplasm] + NAD+ [cytosol]
   Genes: (k79_328_58 and k79_328_59 and k79_328_60 and k79_328_62 and k79_328_63 and k79_328_64 and k79_328_65 and k79_3845_64) or (k79_328_56 and k79_328_58 and k79_328_59 and k79_328_60 and k79_328_62 and k79_328_63 and k79_328_64 and k79_328_65 and k79_3845_64)
   MetaNetX MNXR101866

12. NADH dehydrogenase (ubiquinone-8 )
   H+ + NADH + Ubiquinone-8 → NAD+ + Ubiquinol-8  (cytosol)
   Genes: k79_328_56 or k79_4261_98 or (k79_328_56 and k79_328_58 and k79_328_59 and k79_328_60 and k79_328_62 and k79_328_64 and k79_328_65 and k79_3845_64)
   Rhea 29107, 29108; MetaNetX MNXR101872

13. NADH dehydrogenase (demethylmenaquinone-8 & 0 protons)
   2-Demethylmenaquinone 8 + H+ + NADH → 2-Demethylmenaquinol 8 + NAD+  (cytosol)
   Genes: k79_4261_98 or (k79_328_56 and k79_328_58 and k79_328_59 and k79_328_60 and k79_328_62 and k79_328_64 and k79_328_65 and k79_3845_64) or (k79_328_57 and k79_328_58 and k79_328_60 and k79_328_62 and k79_328_63 and k79_328_64 and k79_328_65 and k79_3845_64 and k79_3845_65)
   Rhea 30507, 30508; MetaNetX MNXR101876

14. NAD transhydrogenase, EC 1.6.1.1, 1.6.1.2, 1.6.1.3
   NAD+ + NADPH → NADH + NADP+  (cytosol)
   Genes: k79_3860_5
   Rhea 11692, 11693; KEGG R00112; MetaNetX MNXR101898

15. Nitrite Reductase (NADH), EC 1.7.1.15, 1.7.1.4
   5 H+ + 3 NADH + Nitrite → 2 H2O + 3 NAD+ + Ammonium  (cytosol)
   Genes: k79_158_1
   Rhea 24628, 24629; KEGG R00787; MetaNetX MNXR102062

16. Polyphosphate kinase
   ATP + Phosphate → ADP + Diphosphate  (cytosol)
   Genes: k79_4261_70

17. Polyphosphate kinase
   ATP + Diphosphate → ADP + Inorganic triphosphate  (cytosol)
   Genes: k79_4261_70

18. Quinol monooxygenase (Ubiquinol-8)
   2 O2 + Ubiquinol-8 → 2 H+ + 2 Superoxide anion + Ubiquinone-8  (cytosol)
   Rhea 29175, 29176; MetaNetX MNXR103392

19. Succinate dehyrdogenase
   FADH2 + Ubiquinone-8 → FAD + Ubiquinol-8  (cytosol)
   Genes: k79_1174_19 and k79_3465_97
   MetaNetX MNXR104630

20. Succinate dehydrogenase (irreversible)
   Ubiquinone-8 + Succinate → Fumarate + Ubiquinol-8  (cytosol)
   Genes: k79_4105_24 or (k79_3465_42 and k79_4105_24)
   Rhea 29187, 29188; MetaNetX MNXR99641

21. Thioredoxin reductase (NADPH), EC 1.6.4.5, 1.8.1.9
   H+ + NADPH + Oxidized thioredoxin → NADP+ + Reduced thioredoxin  (cytosol)
   Genes: k79_111_81 or k79_1752_45 or k79_3200_35 or k79_4324_69 or k79_609_39 or (k79_4324_69 and k79_609_39) or (k79_111_81 and k79_4324_69 and k79_609_39)
   KEGG R02016; MetaNetX MNXR104766

22. Cytochrome oxidase bd (menaquinol-8: 2 protons) (periplasm)
   2 H+ [cytosol] + Menaquinol 8 [cytosol] + 0.5 O2 [cytosol] → H2O [cytosol] + 2 H+ [periplasm] + Menaquinone 8 [cytosol]
   Genes: k79_1615_48 or (k79_1615_47 and k79_1615_48) or (k79_1615_47 and k79_1615_48 and k79_2587_2 and k79_4240_1)
   MetaNetX MNXR97032

23. Glycerol-3-phosphate dehydrogenase (menaquinone-8)
   Glycerol 3-phosphate + Menaquinone 8 → Dihydroxyacetone phosphate + Menaquinol 8  (cytosol)
   Genes: k79_629_197 or (k79_629_203 and k79_629_204) or (k79_629_202 and k79_629_203 and k79_629_204)
   Rhea 29223, 29224; MetaNetX MNXR99881

24. Tetrathionate Dehydrogenase menaquinone 8  periplasm
   Menaquinol 8 [cytosol] + Tetrathionate [periplasm] → 2 H+ [periplasm] + Menaquinone 8 [cytosol] + 2 Thiosulfate [periplasm]
   MetaNetX MNXR104779

25. NADH dehydrogenase (menaquinone-8 & 0 protons)
   H+ + Menaquinone 8 + NADH → Menaquinol 8 + NAD+  (cytosol)
   Genes: k79_4261_98 or (k79_328_56 and k79_328_58 and k79_328_59 and k79_328_60 and k79_328_62 and k79_328_64 and k79_328_65 and k79_3845_64) or (k79_328_57 and k79_328_58 and k79_328_60 and k79_328_62 and k79_328_63 and k79_328_64 and k79_328_65 and k79_3845_64 and k79_3845_65)
   Rhea 29243, 29244; MetaNetX MNXR101863

26. NADH dehydrogenase (menaquinone-8 & 3 protons) (periplasm), EC 1.6.5.3
   4 H+ [cytosol] + Menaquinone 8 [cytosol] + NADH [cytosol] → 3 H+ [periplasm] + Menaquinol 8 [cytosol] + NAD+ [cytosol]
   Genes: (k79_328_58 and k79_328_59 and k79_328_60 and k79_328_62 and k79_328_63 and k79_328_64 and k79_328_65 and k79_3845_64) or (k79_328_56 and k79_328_58 and k79_328_59 and k79_328_60 and k79_328_62 and k79_328_63 and k79_328_64 and k79_328_65 and k79_3845_64)
   MetaNetX MNXR101865

27. NADPH Quinone Reductase (Menaquinone-8)
   H+ + Menaquinone 8 + NADPH → Menaquinol 8 + NADP+  (cytosol)
   Genes: k79_3860_28
   Rhea 29115, 29116; MetaNetX MNXR101892

Genes: k79_328_21, k79_328_22, k79_2277_1, k79_328_15, k79_328_17, k79_328_19, k79_1403_38, k79_2312_1, k79_1615_48, k79_1615_47, k79_2587_2, k79_4240_1, k79_629_197, k79_629_203, k79_629_204, k79_629_202, k79_328_63, k79_328_64, k79_610_23, k79_4261_98, k79_328_56, k79_328_58, k79_328_59, k79_328_60, k79_328_62, k79_328_65, k79_3845_64, k79_328_57, k79_3845_65, k79_3860_28, k79_3860_5, k79_158_1, k79_4261_71, k79_4261_70, k79_1174_19, k79_3465_97, k79_4105_24, k79_3465_42, k79_111_81, k79_1752_45, k79_3200_35, k79_4324_69, k79_609_39